Path2Models BMID000000142341: D-Alanine metabolism
Organism: Escherichia coli OR:K5:H- (strain ABU 83972)
2 reactions and 10 genes.
The model assigns no subsystems; reactions are grouped by the KEGG pathway of their KEGG reaction, so a group may be only a fragment of its pathway. Arrows are two-way because the pipeline did not curate directions.

1. D-alanine:D-alanine ligase (ADP-forming) (MNXR614_i), EC 6.3.2.4
   H(+) + D-alanyl-D-alanine + ADP + phosphate <=> 2 D-alanine zwitterion + ATP  (intracellular)
   Genes: ECABU_c00970 or ECABU_c04590 or MetaCyc_GI9N_92_MONOMER or MetaCyc_GI9N_450_MONOMER

2. alanine racemase (MNXR626_i), EC 5.1.1.1
   D-alanine zwitterion <=> L-alanine zwitterion  (intracellular)
   Genes: ECABU_c14560 or ECABU_c45820 or MetaCyc_GI9N_3151_MONOMER or MetaCyc_GI9N_3693_MONOMER or MetaCyc_GI9N_1426_MONOMER or MetaCyc_GI9N_4460_MONOMER